# Arabinogalactan biosynthesis - Mycobacterium - Rhodococcus sp. RDE2
KEGG pathway rhrd00572
Organism: Rhodococcus sp. RDE2 (Prokaryotes > Bacteria > Actinomycetota > Rhodococcus)
Genes are placed on KEGG's reference pathway by orthology. The organism may not use every step.
Only part of this genome's gene assignments is listed here.
Class: Metabolism > Glycan biosynthesis and metabolism

Galactofuranan biosynthesis, decaprenyl phosphate + UDP-GlcNAc (+ dTDP-Rha/UDP-Galf) => GL-5 (module M00888, complete in this genome)
1) Decaprenol phosphate + UDP-N-acetyl-D-glucosamine => GlcNAc-pyrophosphoryldecaprenol. UDP-N-acetyl-D-glucosamine + Decaprenol phosphate <=> UMP + GlcNAc-pyrophosphoryldecaprenol (R12075, EC 2.7.8.35). Catalysed by UDP-GlcNAc:undecaprenyl-phosphate/decaprenyl-phosphate GlcNAc-1-phosphate transferase: wecA (RDE2_17160).
2) GlcNAc-pyrophosphoryldecaprenol + dTDP-L-rhamnose => Rhamnosyl-N-acetyl-glucosaminyl-decaprenyl diphosphate. dTDP-L-rhamnose + GlcNAc-pyrophosphoryldecaprenol <=> dTDP + Rhamnosyl-N-acetyl-glucosaminyl-decaprenyl diphosphate (R12077, EC 2.4.1.289). Catalysed by N-acetylglucosaminyl-diphospho-decaprenol L-rhamnosyltransferase: RDE2_33590.
3) Rhamnosyl-N-acetyl-glucosaminyl-decaprenyl diphosphate + UDP-alpha-D-galactofuranose => Glycolipid 3. UDP-alpha-D-galactofuranose + Rhamnosyl-N-acetyl-glucosaminyl-decaprenyl diphosphate <=> UDP + Glycolipid 3 (R12078, EC 2.4.1.287). Catalysed by rhamnopyranosyl-N-acetylglucosaminyl-diphospho-decaprenol beta-1,3/1,4-galactofuranosyltransferase: glfT1 (RDE2_02310).
4) Glycolipid 3 => Glycolipid 4. UDP-alpha-D-galactofuranose + Glycolipid 3 <=> UDP + Glycolipid 4 (R12079, EC 2.4.1.287). Catalysed by rhamnopyranosyl-N-acetylglucosaminyl-diphospho-decaprenol beta-1,3/1,4-galactofuranosyltransferase: glfT1.
5) Glycolipid 4 => Glycolipid 5. UDP-alpha-D-galactofuranose + Glycolipid 4 <=> UDP + Glycolipid 5 (R12080, EC 2.4.1.288). Catalysed by galactofuranosylgalactofuranosylrhamnosyl-N-acetylglucosaminyl-diphospho-decaprenol beta-1,5/1,6-galactofuranosyltransferase: glfT2 (RDE2_01880), RDE2_02200.

Other genes on the map
* RDE2_02000: arabinosyltransferase B [K11386; EC 2.4.2.-]
* RDE2_01910: arabinofuranosyltransferase [K13687; EC 2.4.2.-]
* RDE2_42250: arabinofuranan 3-O-arabinosyltransferase [K16648; EC 2.4.2.-]

Modules complete in this genome
* Galactofuranan biosynthesis, decaprenyl phosphate + UDP-GlcNAc (+ dTDP-Rha/UDP-Galf) => GL-5 (M00888)
